Tropane, piperidine and pyridine alkaloid biosynthesis in Chlamydia trachomatis E/SotonE8
Subsystem of Path2Models BMID000000142472, a genome-scale metabolic model of Chlamydia trachomatis E/SotonE8. It holds 1 reaction and 1 gene.
The model assigns no subsystems; reactions are grouped by the KEGG pathway of their KEGG reaction, so a group may be only a fragment of its pathway. Arrows are two-way because the pipeline did not curate directions.

1. L-Phenylalanine:2-oxoglutarate aminotransferase (MNXR32168_i), EC 2.6.1.1, 2.6.1.24, 2.6.1.42, 2.6.1.5, 2.6.1.57, 2.6.1.58, 2.6.1.60, 2.6.1.7, 2.6.1.9
   2-oxoglutarate + L-phenylalanine <-> keto-phenylpyruvate + L-glutamate  (intracellular)
   Genes: MetaCyc_GJU4_672_MONOMER